One subsystem of KBase model GCF_000174395.2, a genome-scale metabolic model of Enterococcus faecium DO: 9 reactions and 5 genes.
The model file names no subsystems; reactions are grouped by the subsystem or pathway that their identifiers have in BiGG, VMH, KEGG or MetaCyc, so a group may be only a fragment of its pathway.

1. Acetyl-L,L-diaminopimelate aminotransferase, EC 2.6.1.-
   2-Oxoglutarate + N-acetyl-LL-2,6-diaminopimelate ⇌ L-Glutamate + L-2-Acetamido-6-oxopimelate  (cytosol)
   Genes: HMPREF0351_10484
   KEGG R04467

2. Acetyl-CoA:L-2,3,4,5-tetrahydrodipicolinate N2-acetyltransferase, EC 2.3.1.89
   H2O + Acetyl-CoA + tetrahydrodipicolinate ⇌ CoA + L-2-Acetamido-6-oxopimelate  (cytosol)
   Genes: HMPREF0351_10480
   KEGG R04364

3. N6-Acetyl-LL-2,6-diaminoheptanedioate amidohydrolase, EC 3.5.1.47
   H2O + N-acetyl-LL-2,6-diaminopimelate ⇌ Acetate + LL-2,6-Diaminopimelate  (cytosol)
   Genes: HMPREF0351_10483
   KEGG R02733

4. LL-2,6-Diaminoheptanedioate 2-epimerase, EC 5.1.1.7
   LL-2,6-Diaminopimelate ⇌ meso-2,6-Diaminopimelate  (cytosol)
   Genes: HMPREF0351_10477
   KEGG R02735

5. meso-2,6-diaminoheptanedioate carboxy-lyase (L-lysine-forming), EC 4.1.1.20
   H+ + meso-2,6-Diaminopimelate → CO2 + L-Lysine  (cytosol)
   Genes: HMPREF0351_10476
   KEGG R00451

6. UDP-N-acetylmuramoyl-L-alanyl-D-glutamate:(L)-meso-2,6-diaminoheptanedioate gamma-ligase (ADP-forming), EC 6.3.2.13
   ATP + meso-2,6-Diaminopimelate + UDP-N-acetylmuramoyl-L-alanyl-D-glutamate → ADP + Phosphate + H+ + UDP-N-acetylmuramoyl-L-alanyl-D-gamma-glutamyl-meso-2-6-diaminopimelate  (cytosol)
   KEGG R02788

7. UDP-N-acetylmuramoyl-L-alanyl-D-glutamyl-meso-2,6-diaminoheptanedioate:D-alanyl-D-alanine ligase(ADP-forming), EC 6.3.2.10, 6.3.2.15
   ATP + Ala-Ala + UDP-N-acetylmuramoyl-L-alanyl-D-gamma-glutamyl-meso-2-6-diaminopimelate → ADP + Phosphate + H+ + UDP-N-acetylmuramoyl-L-alanyl-D-glutamyl-6-carboxy-L-lysyl-D-alanyl- D-alanine  (cytosol)
   KEGG R04617

8. rxn03012, EC 3.5.99.-
   L-2-Amino-6-oxopimelate → H2O + H+ + tetrahydrodipicolinate  (cytosol)
   KEGG R04336

9. 2,3,4,5-Tetrahydrodipicolinate:NADP+ oxidoreductase, EC 1.3.1.26
   NADPH + H+ + Dihydrodipicolinate → NADP + tetrahydrodipicolinate  (cytosol)
   KEGG R04199

Genes: HMPREF0351_10484, HMPREF0351_10480, HMPREF0351_10477, HMPREF0351_10483, HMPREF0351_10476

Subsystem: Lysine biosynthesis